Cardiolipin Biosynthesis CL(18:2(9Z,12Z)/22:6(4Z,7Z,10Z,13Z,16Z,19Z)/14:0/14:0) (SMP0342665, PW348403)

Organism: Mus musculus
Category: Metabolite Pathway / Metabolic
Propagated by homology from PW257492

Reactions among these elements:
1. Dihydroxyacetone phosphate + NADH => Glycerol 3-phosphate + NAD; catalyst: Glycerol-3-phosphate dehydrogenase [NAD(+)], cytoplasmic (Gpd1)
2. Linoleoyl-CoA + Glycerol 3-phosphate => Coenzyme A + LysoPA(18:2(9Z,12Z)/0:0); catalyst: Glycerol-3-phosphate acyltransferase (Gpam), glycerol-3-phosphate acyltransferase
3. LysoPA(18:2(9Z,12Z)/0:0) + Docosahexaenoyl-CoA => PA(18:2(9Z,12Z)/22:6(4Z,7Z,10Z,13Z,16Z,19Z)) + Coenzyme A; catalyst: 1-Acyl-sn-glycerol-3-phosphate acyltransferase epsilon (Agpat5)
4. Cytidine triphosphate + PA(18:2(9Z,12Z)/22:6(4Z,7Z,10Z,13Z,16Z,19Z)) => Pyrophosphate + CDP-DG(18:2(9Z,12Z)/22:6(4Z,7Z,10Z,13Z,16Z,19Z)); catalyst: Phosphatidate cytidylyltransferase 2 (Cds2)
5. CDP-DG(18:2(9Z,12Z)/22:6(4Z,7Z,10Z,13Z,16Z,19Z)) + Glycerol 3-phosphate => PGP(18:2(9Z,12Z)/22:6(4Z,7Z,10Z,13Z,16Z,19Z)) + Cytidine monophosphate; catalyst: CDP-diacylglycerol--glycerol-3-phosphate 3-phosphatidyltransferase, mitochondrial (Pgs1)

Proteins:
Glycerol-3-phosphate dehydrogenase [NAD(+)], cytoplasmic (Gpd1, P13707); Glycerol-3-phosphate dehydrogenase [NAD(+)], cytoplasmic (Gpd1, Q5DTS5); 1-Acyl-sn-glycerol-3-phosphate acyltransferase epsilon (Agpat5, Q9D1E8); 1-acyl-sn-glycerol-3-phosphate acyltransferase epsilon (Agpat5, Q8CGN6); Phosphatidate cytidylyltransferase 2 (Cds2, Q99L43); Phosphatidate cytidylyltransferase 2 (Cds2, Q6NSU1); CDP-diacylglycerol--glycerol-3-phosphate 3-phosphatidyltransferase, mitochondrial (Pgs1, Q8BHF7); CDP-diacylglycerol--glycerol-3-phosphate 3-phosphatidyltransferase, mitochondrial (Pgs1, Q8R4R7); Phosphatidylglycerophosphatase and protein-tyrosine phosphatase 1 (Ptpmt1, Q66GT5); Phosphatidylglycerophosphatase and protein-tyrosine phosphatase 1 (Ptpmt1, Q9D622); Glycerol-3-phosphate acyltransferase; Cardiolipin synthase

Genes in the diagram:
Gpam, Crls1

Metabolites:
CDP-DG(14:0/14:0); CDP-DG(18:2(9Z,12Z)/22:6(4Z,7Z,10Z,13Z,16Z,19Z)); Coenzyme A; Cytidine monophosphate; Cytidine triphosphate; Dihydroxyacetone phosphate; Docosahexaenoyl-CoA; Glycerol 3-phosphate; Hydrogen Ion; Linoleoyl-CoA; LysoPA(18:2(9Z,12Z)/0:0); NAD; NADH; PA(18:2(9Z,12Z)/22:6(4Z,7Z,10Z,13Z,16Z,19Z)); PG(16:0/16:0); PGP(18:2(9Z,12Z)/22:6(4Z,7Z,10Z,13Z,16Z,19Z)); Phosphate; Pyrophosphate; Water

Summary:
Cardiolipin (CL) is an important component of the inner mitochondrial membrane where it constitutes about 20% of the total lipid composition. It is essential for the optimal function of numerous enzymes that are involved in mitochondrial energy metabolism (Wikipedia). Cardiolipin biosynthesis occurs mainly in the mitochondria, but there also exists an alternative synthesis route for CDP-diacylglycerol that takes place in the endoplasmic reticulum. This second route may supplement this pathway. All membrane-localized enzymes are coloured dark green in the image. First, dihydroxyacetone phosphate (or glycerone phosphate) from glycolysis is used by the cytosolic enzyme glycerol-3-phosphate dehydrogenase [NAD(+)] to synthesize sn-glycerol 3-phosphate. Second, the mitochondrial outer membrane enzyme glycerol-3-phosphate acyltransferase esterifies an acyl-group to the sn-1 position of sn-glycerol 3-phosphate to form 1-acyl-sn-glycerol 3-phosphate (lysophosphatidic acid or LPA). Third, the enzyme 1-acyl-sn-glycerol-3-phosphate acyltransferase converts LPA into phosphatidic acid (PA or 1,2-diacyl-sn-glycerol 3-phosphate) by esterifying an acyl-group to the sn-2 position of the glycerol backbone. PA is then transferred to the inner mitochondrial membrane to continue cardiolipin synthesis. Fourth, magnesium-dependent phosphatidate cytidylyltransferase catalyzes the conversion of PA into CDP-diacylglycerol. Fifth, CDP-diacylglycerol--glycerol-3-phosphate 3-phosphatidyltransferase synthesizes phosphatidylglycerophosphate (PGP). Sixth, phosphatidylglycerophosphatase and protein-tyrosine phosphatase dephosphorylates PGP to form phosphatidylglycerol (PG). Last, cardiolipin synthase catalyzes the synthesis of cardiolipin by transferring a phosphatidyl group from a second CDP-diacylglycerol to PG. It requires a divalent metal cation cofactor.

References:
PMID 3027100, PMID 3755721, PMID 3015943, PMID 1721057, PMID 16682971, PMID 16141072